One subsystem of KBase model GCF_000196275.1, a genome-scale metabolic model of Deinococcus geothermalis DSM 11300: 8 reactions and 8 genes.
The model file names no subsystems; reactions are grouped by the subsystem or pathway that their identifiers have in BiGG, VMH, KEGG or MetaCyc, so a group may be only a fragment of its pathway.

1. ATP:D-fructose-1-phosphate 6-phosphotransferase, EC 2.7.1.56
   ATP + D-fructose-1-phosphate <=> ADP + H+ + D-fructose-1,6-bisphosphate  (cytosol)
   Genes: DGEO_RS13675

2. D-Fructose 1-phosphate D-glyceraldehyde-3-phosphate-lyase, EC 4.1.2.13
   D-fructose-1-phosphate <=> Glycerone-phosphate + D-Glyceraldehyde  (cytosol)
   Genes: DGEO_RS13215

3. L-Rhamnulose-1-phosphate lactaldehyde-lyase, EC 4.1.2.19
   L-Rhamnulose 1-phosphate <=> Glycerone-phosphate + L-Lactaldehyde  (cytosol)
   Genes: DGEO_RS00130

4. GDP:D-mannose-1-phosphate guanylyltransferase, EC 2.7.7.22
   GDP + D-Mannose1-phosphate <=> Phosphate + GDP-mannose  (cytosol)
   Genes: DGEO_RS04350

5. D-Glucitol:NAD+ 2-oxidoreductase, EC 1.1.1.124, 1.1.1.138, 1.1.1.14
   NAD + Sorbitol <=> NADH + H+ + D-Fructose  (cytosol)
   Genes: DGEO_RS00715

6. D-Mannitol:NAD+ 2-oxidoreductase, EC 1.1.1.11, 1.1.1.124, 1.1.1.138
   NAD + D-Mannitol <=> NADH + H+ + D-Fructose  (cytosol)
   Genes: DGEO_RS00705

7. L-Rhamnose ketol-isomerase, EC 5.3.1.14
   L-Rhamnose <=> L-Rhamnulose  (cytosol)
   Genes: DGEO_RS00125

8. ATP:L-rhamnulose 1-phosphotransferase, EC 2.7.1.5
   ATP + L-Rhamnulose <=> ADP + H+ + L-Rhamnulose 1-phosphate  (cytosol)
   Genes: DGEO_RS00135

Genes: DGEO_RS13675, DGEO_RS00135, DGEO_RS13215, DGEO_RS04350, DGEO_RS00715, DGEO_RS00705, DGEO_RS00125, DGEO_RS00130

Subsystem: Fructose and mannose metabolism